AGORA2 Streptococcus mutans 15JP3: Glutamate metabolism
Organism: Streptococcus mutans 15JP3
7 reactions and 11 genes.

1. D-Glutamate hydro-lyase (cyclizing)
   D-Glutamate <=> 5-Oxo-D-proline + Water  (cytosol)
   Genes: SMU20_RS05685 or pheA

2. glutamate racemase, EC 5.1.1.3
   D-Glutamate <=> L-glutamate  (cytosol)
   Genes: 857152.3.365.peg

3. L-Alanine Transaminase, EC 2.6.1.2
   2-Oxoglutarate + L-alanine <=> L-glutamate + Pyruvate  (cytosol)
   Genes: 857152.3.1037.peg

4. ATP:L-glutamate 1-phosphotransferase
   ATP + L-glutamate + proton <=> ADP + L-Glutamyl 1-phosphate  (cytosol)
   Genes: SMU20_RS04120 or WP_002262488.1

5. Glutamine Synthetase, EC 6.3.1.2
   ATP + L-glutamate + Ammonium => ADP + L-glutamine + proton + hydrogenphosphate  (cytosol)
   Genes: 857152.3.1065_18.peg

6. L-Glutamate:NADP+ oxidoreductase (transaminating), EC 1.4.1.13
   2 L-glutamate + Nicotinamide adenine dinucleotide phosphate <=> 2-Oxoglutarate + L-glutamine + proton + Nicotinamide adenine dinucleotide phosphate - reduced  (cytosol)
   Genes: (SMU20_RS04145 or SMU20_RS04140) and unknown gene

7. glutamate synthase (NADH2), EC 1.4.1.13
   2-Oxoglutarate + L-glutamine + proton + Nicotinamide adenine dinucleotide - reduced => 2 L-glutamate + Nicotinamide adenine dinucleotide  (cytosol)
   Genes: 857152.3.1063_1.peg or 857152.3.1064_1.peg